One subsystem of Path2Models BMID000000142812, a genome-scale metabolic model of Chlamydia trachomatis E/SotonE4: 5 reactions and 7 genes.
The model assigns no subsystems; reactions are grouped by the KEGG pathway of their KEGG reaction, so a group may be only a fragment of its pathway. Arrows are two-way because the pipeline did not curate directions.

- succinate(2-) + Ubiquinone ⇌ Ubiquinol + fumarate(2-) in the intracellular. Succinate:ubiquinone oxidoreductase (EC 1.3.5.1), encoded by SOTONE4_00623 or SOTONE4_00624 or SOTONE4_00626. KEGG R02164.
- H(+) + butanoyl-CoA + NADPH ⇌ butanal + CoA + NADP(+) in the intracellular. butanal:NADP+ oxidoreductase (CoA-acylating) (EC 1.2.1.10, 1.2.1.57), no gene assigned. KEGG R01173.
- H(+) + butanal + NADPH ⇌ butan-1-ol + NADP(+) in the intracellular. R03545 (EC 1.1.1.-), no gene assigned. KEGG R03545.
- CoA + pyruvate ⇌ acetyl-CoA(4-) + formate in the intracellular. Acetyl-CoA:formate C-acetyltransferase (EC 1.97.1.4, 2.3.1.54), encoded by SOTONE4_00253 or SOTONE4_00254 or SOTONE4_00255 or SOTONE4_00589. KEGG R00212.
- H(+) + CO(2) + reduced ferredoxin + acetyl-CoA(4-) ⇌ CoA + oxidized ferredoxin + pyruvate in the intracellular. pyruvate:ferredoxin 2-oxidoreductase (CoA-acetylating) (EC 1.2.7.-, 1.2.7.1), encoded by SOTONE4_00253 or SOTONE4_00254 or SOTONE4_00255 or SOTONE4_00589. KEGG R01196.

Subsystem: Butanoate metabolism